Phosphatidylcholine Biosynthesis PC(22:0/20:1(11Z)) (SMP0131161, PW132829)

Organism: Mus musculus
Category: Metabolite Pathway / Metabolic
Propagated by homology from PW015679

Summary
Phosphatidylcholines (PC) are a class of phospholipids that incorporate a phosphocholine headgroup into a diacylglycerol backbone. They are the most abundant phospholipid in eukaryotic cell membranes and has both structural and signalling roles. In eukaryotes, there exist two phosphatidylcholine biosynthesis pathways: the Kennedy pathway and the methylation pathway. The Kennedy pathway begins with the direct phosphorylation of free choline into phosphocholine followed by conversion into CDP-choline and subsequently phosphatidylcholine. It is the major synthesis route in animals. The methylation pathway involves the 3 successive methylations of phosphatidylethanolamine to form phosphatidylcholine. The first reaction of the Kennedy pathway involves the cytosol-localized enzyme choline/ethanolamine kinase catalyzing the conversion of choline into phosphocholine. Second, choline-phosphate cytidylyltransferase, localized to the endoplasmic reticulum membrane, catalyzes the conversion of phosphocholine to CDP-choline. Last, choline/ethanolaminephosphotransferase catalyzes phosphatidylcholine biosynthesis from CDP-choline. It requires either magnesium or manganese ions as cofactors. A parallel Kennedy pathway forms phosphatidylethanolamine from ethanolamine - the only difference being a different enzyme, ethanolamine-phosphate cytidylyltransferase, catalyzing the second step. Phosphatidylethanolamine is also synthesized from phosphatidylserine in the mitochondrial membrane by phosphatidylserine decarboxylase. Phosphatidylethanolamine funnels into the methylation pathway in which phosphatidylethanolamine N-methyltransferase (PEMT) then catalyzes three sequential N-methylation steps to convert phosphatidylethanolamine to phosphatidylcholine. PEMT uses S-adenosyl-L-methionine as a methyl donor.

Reactions among these elements
1. Ethanolamine + Adenosine triphosphate => O-Phosphoethanolamine + Adenosine diphosphate + Hydrogen Ion; catalysed by Choline/ethanolamine kinase (Chka)
2. Cytidine triphosphate + O-Phosphoethanolamine => Pyrophosphate + CDP-ethanolamine; catalysed by Ethanolamine-phosphate cytidylyltransferase (Pcyt2)
3. CDP-ethanolamine + DG(22:0/20:1(11Z)/0:0) => Cytidine monophosphate + PE(22:0/20:1(11Z)); catalysed by Choline/ethanolaminephosphotransferase
4. S-Adenosylmethionine + PE(22:0/20:1(11Z)) => S-Adenosylhomocysteine + PE-NMe(22:0/20:1(11Z)); catalysed by Phosphatidylethanolamine N-methyltransferase
5. PE-NMe(22:0/20:1(11Z)) + S-Adenosylmethionine => PE-NMe2(22:0/20:1(11Z)) + S-Adenosylhomocysteine; catalysed by Phosphatidylethanolamine N-methyltransferase
6. S-Adenosylmethionine + PE-NMe2(22:0/20:1(11Z)) => S-Adenosylhomocysteine + PC(22:0/20:1(11Z)); catalysed by Phosphatidylethanolamine N-methyltransferase
7. Choline + Adenosine triphosphate => Phosphorylcholine + Adenosine diphosphate; catalysed by Choline/ethanolamine kinase (Chka)
8. Phosphorylcholine + Cytidine triphosphate + Hydrogen Ion => CDP-Choline + Pyrophosphate; catalysed by Choline-phosphate cytidylyltransferase (Pcyt1a)
9. CDP-Choline + DG(22:0/20:1(11Z)/0:0) => Cytidine monophosphate + Hydrogen Ion + PC(22:0/20:1(11Z)); catalysed by Choline/ethanolaminephosphotransferase
10. PS(22:0/20:1(11Z)) => PE(22:0/20:1(11Z)) + Carbon dioxide; catalysed by Phosphatidylserine decarboxylase

Proteins
Ethanolamine-phosphate cytidylyltransferase (Pcyt2, Q922E4); Phosphatidylethanolamine N-methyltransferase (Pemt, Q61907); Phosphatidylethanolamine N-methyltransferase (Pemt, Q8R0I1); Choline-phosphate cytidylyltransferase; Choline/ethanolamine kinase; Choline/EthanolaminePhosphoTransferase

Genes in the diagram
Chka, Cept1

Metabolites
Adenosine diphosphate; Adenosine triphosphate; Carbon dioxide; CDP-Choline; CDP-ethanolamine; Choline; Cytidine monophosphate; Cytidine triphosphate; DG(22:0/20:1(11Z)/0:0); Ethanolamine; Hydrogen Ion; O-Phosphoethanolamine; PC(22:0/20:1(11Z)); PE(22:0/20:1(11Z)); PE-NMe(22:0/20:1(11Z)); PE-NMe2(22:0/20:1(11Z)); Phosphorylcholine; PS(22:0/20:1(11Z)); Pyrophosphate; S-Adenosylhomocysteine; S-Adenosylmethionine

References
PMID 8307580, PMID 7918629, PMID 9148929, PMID 15489334, PMID 21183079, PMID 9714798, PMID 10706593, PMID 19468303